Nucleotide excision repair - Hymenobacter sp. APR13
KEGG pathway hym03420
Organism: Hymenobacter sp. APR13 (Prokaryotes > Bacteria > Bacteroidota > Hymenobacter)
Projected from a reference pathway through KEGG orthologs, so not all of it need apply to this organism.
Class: Genetic Information Processing > Replication and repair

Nucleotide excision repair (NER) is a mechanism to recognize and repair bulky DNA damage caused by compounds, environmental carcinogens, and exposure to UV-light. In humans hereditary defects in the NER pathway are linked to at least three diseases: xeroderma pigmentosum (XP), Cockayne syndrome (CS), and trichothiodystrophy (TTD). The repair of damaged DNA involves at least 30 polypeptides within two different sub-pathways of NER known as transcription-coupled repair (TCR-NER) and global genome repair (GGR-NER). TCR refers to the expedited repair of lesions located in the actively transcribed strand of genes by RNA polymerase II (RNAP II). In GGR-NER the first step of damage recognition involves XPC-hHR23B complex together with XPE complex (in prokaryotes, uvrAB complex). The following steps of GGR-NER and TCR-NER are similar.

Genes:
* N008_10685: hypothetical protein [K03723; EC 5.6.2.4]
* N008_00995: excinuclease ABC subunit
* N008_07290: hypothetical protein [K03701]
* N008_10730: hypothetical protein [K03701]
* N008_11080: excinuclease ABC subunit
* N008_06635: hypothetical protein [K03703]
* N008_15530: hypothetical protein [K03657; EC 5.6.2.4]
* N008_19675: hypothetical protein [K03657; EC 5.6.2.4]
* N008_06875: hypothetical protein [K02335; EC 2.7.7.7]
* N008_18860: hypothetical protein [K01972; EC 6.5.1.2]
